AGORA2 Escherichia coli O104 H4 str Ec12 0465: CoA synthesis
Organism: Escherichia coli O104 H4 str Ec12 0465
13 reactions and 11 genes.

- ATP + pantetheine <=> ADP + proton + Pantetheine 4-phosphate in the cytosol. ATP:Pantothenate 4-Phosphotransferase (EC 2.7.1.33), encoded by 1240778.3.5020_7.peg. MetaNetX MNXR5843.
- ATP + proton + Pantetheine 4-phosphate => Dephospho-CoA + Diphosphate in the cytosol. Phosphopantetheine Adenylyltransferase (Ec 2.7.7.3), encoded by 1240778.3.4601_15.peg. MetaNetX MNXR4514.
- ATP + Dephospho-CoA => ADP + Coenzyme A + proton in the cytosol. Dephospho Coenzyme A Kinase (EC 2.7.1.24), encoded by 1240778.3.442_12.peg. Rhea 18248; KEGG R00130; MetaNetX MNXR97762.
- 2-Dehydropantoate <=> 3-methyl-2-oxobutanoate + formaldehyde in the cytosol. 2 dehydropantoate formaldehyde lyase 3 methyl 2 oxobutanoate forming, encoded by AK820_RS25420. MetaNetX MNXR7147.
- 3-methyl-2-oxobutanoate + Water + 5,10-Methylenetetrahydrofolate => 2-Dehydropantoate + 5,6,7,8-Tetrahydrofolate in the cytosol. 3-methyl-2-oxobutanoate hydroxymethyltransferase (EC 2.1.2.11), encoded by 1240778.3.475.peg. MetaNetX MNXR3626.
- 2-Dehydropantoate + proton + Nicotinamide adenine dinucleotide phosphate - reduced => Nicotinamide adenine dinucleotide phosphate + (R)-Pantoate in the cytosol. 2-dehydropantoate 2-reductase (EC 1.1.1.169), encoded by 1240778.3.776.peg.
- beta-alanine + ATP + (R)-Pantoate => AMP + proton + (R)-Pantothenate + Diphosphate in the cytosol. pantothenate synthase (EC 6.3.2.1), encoded by 1240778.3.474.peg. MetaNetX MNXR4088.
- ATP + (R)-Pantothenate => D-4-Phosphopantothenate + ADP + proton in the cytosol. Pantothenate Kinase (EC 2.7.1.33), encoded by 1240778.3.5020_7.peg. Rhea 16376; KEGG R03018; MetaNetX MNXR103050.
- D-4-Phosphopantothenate + ATP + L-cysteine => N-((R)-4-Phosphopantothenoyl)-L-cysteine + AMP + proton + Diphosphate in the cytosol. Phosphopantothenate-Cysteine Ligase (EC 6.3.2.-, 6.3.2.5), encoded by AK820_RS23095. Rhea 25159; KEGG R04230; MetaNetX MNXR103120.
- N-((R)-4-Phosphopantothenoyl)-L-cysteine + proton => Carbon dioxide + Pantetheine 4-phosphate in the cytosol. Phosphopantothenoylcysteine Decarboxylase (EC 4.1.1.36), encoded by 1240778.3.4606.peg. Rhea 16796; KEGG R03269; MetaNetX MNXR103098.
- D-4-Phosphopantothenate + CTP + L-cysteine => N-((R)-4-Phosphopantothenoyl)-L-cysteine + CMP + proton + Diphosphate in the cytosol. (R)-4-Phosphopantothenate:L-Cysteine Ligase Ec:6.3.2.5, encoded by 1240778.3.4606.peg. MetaNetX MNXR4400.
- apoprotein + Coenzyme A => acyl carrier protein + proton + adenosine 3,5-bismonophosphate(4-) in the cytosol. acyl-carrier protein synthase (EC 2.7.8.7), encoded by AK820_RS16955. MetaNetX MNXR81542.
- acyl carrier protein + Water => apoprotein + proton + Pantetheine 4-phosphate in the cytosol. [acyl-carrier-protein] phosphodiesterase (EC 3.1.4.14), encoded by AK820_RS03750. MetaNetX MNXR81549.

Genes: AK820_RS25420, AK820_RS16955, AK820_RS03750, 1240778.3.442_12.peg, 1240778.3.776.peg, 1240778.3.475.peg, 1240778.3.474.peg, 1240778.3.5020_7.peg, 1240778.3.4606.peg, AK820_RS23095, 1240778.3.4601_15.peg